Bacteroides uniformis ATCC 8492 (cgj-tang/MAMBO_MCMC_run): Transport, extracellular
Organism: Bacteroides uniformis ATCC 8492
64 reactions and 35 genes.
The model file names no subsystems; reactions are grouped by the subsystem or pathway that their identifiers have in BiGG, VMH, KEGG or MetaCyc, so a group may be only a fragment of its pathway.

1. acetate transporter
   acetate [extracellular] ⇌ acetate [cytosol]

2. adenosine transport CNT3
   Adenosine [extracellular] + proton [extracellular] ⇌ Adenosine [cytosol] + proton [cytosol]
   Genes: 0000000.0.peg.1704

3. L-alanine reversible transport via proton symport
   L-alanine [extracellular] + proton [extracellular] ⇌ L-alanine [cytosol] + proton [cytosol]

4. L-arganine reversible transport via proton symport
   L-argininium(1+) [extracellular] + proton [extracellular] ⇌ L-argininium(1+) [cytosol] + proton [cytosol]

5. Biotin transport via ABC system
   ATP [cytosol] + Biotin [extracellular] + Water [cytosol] → ADP [cytosol] + Biotin [cytosol] + proton [cytosol] + hydrogenphosphate [cytosol]

6. Cob(1)alamin transport via ABC system, EC 3.6.3.33
   ATP [cytosol] + Cob(I)alamin [extracellular] + Water [cytosol] → ADP [cytosol] + Cob(I)alamin [cytosol] + proton [cytosol] + hydrogenphosphate [cytosol]
   Genes: (0000000.0.peg.2878 and 0000000.0.peg.3966 and 0000000.0.peg.3968) or (0000000.0.peg.3965 and 0000000.0.peg.3966 and 0000000.0.peg.3968)

7. L-cysteinylglycine transport via ABC system
   ATP [cytosol] + L-cysteinylglycine [extracellular] + Water [cytosol] → ADP [cytosol] + L-cysteinylglycine [cytosol] + proton [cytosol] + hydrogenphosphate [cytosol]

8. Chitobiose transport via ABC system
   ATP [cytosol] + N,N-diacetylchitobiose [extracellular] + Water [cytosol] → ADP [cytosol] + N,N-diacetylchitobiose [cytosol] + proton [cytosol] + hydrogenphosphate [cytosol]

9. CO2 transporter via diffusion
   carbon dioxide [extracellular] ⇌ carbon dioxide [cytosol]

10. L-cysteine reversible transport via proton symport
   L-cysteine [extracellular] + proton [extracellular] ⇌ L-cysteine [cytosol] + proton [cytosol]

11. cytidine transport in via proton symport, reversible
   Cytidine [extracellular] + proton [extracellular] ⇌ Cytidine [cytosol] + proton [cytosol]
   Genes: 0000000.0.peg.1704

12. Cobalt transport via ABC system
   ATP [cytosol] + Co2+ [extracellular] + Water [cytosol] → ADP [cytosol] + Co2+ [cytosol] + proton [cytosol] + hydrogenphosphate [cytosol]

13. deoxyadenosine transport in via proton symport reversible
   2-deoxyadenosine [extracellular] + proton [extracellular] ⇌ 2-deoxyadenosine [cytosol] + proton [cytosol]
   Genes: 0000000.0.peg.1704

14. M-diaminopimelic acid ABC transport
   meso-2,6-Diaminoheptanedioate [extracellular] + ATP [cytosol] + Water [cytosol] → meso-2,6-Diaminoheptanedioate [cytosol] + ADP [cytosol] + proton [cytosol] + hydrogenphosphate [cytosol]

15. deoxycytidine transport in via proton symport reversible
   Deoxycytidine [extracellular] + proton [extracellular] ⇌ Deoxycytidine [cytosol] + proton [cytosol]
   Genes: 0000000.0.peg.1704

16. Fatty acid (dodecanoate) transport via facilitated irreversible diffusion
   laurate [extracellular] ⇌ laurate [cytosol]

17. deoxyguanosine transport in via proton symport
   Deoxyguanosine [extracellular] + proton [extracellular] → Deoxyguanosine [cytosol] + proton [cytosol]
   Genes: 0000000.0.peg.1704

18. deoxyinosine transport in via proton symport
   Deoxyinosine [extracellular] + proton [extracellular] → Deoxyinosine [cytosol] + proton [cytosol]
   Genes: 0000000.0.peg.1704

19. deoxyuridine transport in via proton symport
   Deoxyuridine [extracellular] + proton [extracellular] → Deoxyuridine [cytosol] + proton [cytosol]
   Genes: 0000000.0.peg.1704

20. D-lactate transport via proton symport
   proton [extracellular] + (R)-lactate [extracellular] ⇌ proton [cytosol] + (R)-lactate [cytosol]

21. formate transport via diffusion
   Formate [extracellular] ⇌ Formate [cytosol]

22. D-fructose transport in via proton symport reversible
   D-Fructose [extracellular] + proton [extracellular] ⇌ D-Fructose [cytosol] + proton [cytosol]

23. L-fucose transport via proton symport (2 per proton)
   2 L-fucose [extracellular] + proton [extracellular] ⇌ 2 L-fucose [cytosol] + proton [cytosol]

24. D-galactose transport  via proton symport, EC 2.4.1.92
   D-Galactose [extracellular] + 2 proton [extracellular] ⇌ D-Galactose [cytosol] + 2 proton [cytosol]
   Genes: 0000000.0.peg.50

25. Glycoaldehydye reversible transport
   glycolaldehyde [extracellular] ⇌ glycolaldehyde [cytosol]

26. hydrolysis of Glycylleucine in the small intestine for cellular uptake, EC 3.4.11.2
   Glycylleucine + Water ⇌ Glycine + L-leucine  (cytosol)
   Genes: 0000000.0.peg.1029 or 0000000.0.peg.1435 or (0000000.0.peg.2385 and 0000000.0.peg.242)

27. hydrolysis of Prolylglycine in the small intestine for cellular uptake, EC 3.4.13.18
   Glycylproline + Water ⇌ Glycine + L-proline  (cytosol)
   Genes: 0000000.0.peg.1029 or 0000000.0.peg.1435 or (0000000.0.peg.2385 and 0000000.0.peg.242)

28. glycine reversible transport via proton symport
   Glycine [extracellular] + proton [extracellular] ⇌ Glycine [cytosol] + proton [cytosol]

29. guanosine transport in via proton symport reversible
   Guanosine [extracellular] + proton [extracellular] ⇌ Guanosine [cytosol] + proton [cytosol]
   Genes: 0000000.0.peg.1704

30. H2O transport via diffusion
   Water [extracellular] ⇌ Water [cytosol]

31. fatty acid transport via diffusion
   Hexadecanoate (n-C16:0) [extracellular] ⇌ Hexadecanoate (n-C16:0) [cytosol]

32. Mercury (Hg+2) ABC transporter
   ATP [cytosol] + Water [cytosol] + Hg2+ [cytosol] → ADP [cytosol] + proton [cytosol] + Hg2+ [extracellular] + hydrogenphosphate [cytosol]
   Genes: 0000000.0.peg.2309 or 0000000.0.peg.337 or 0000000.0.peg.4054

33. Indole transport via proton symport, reversible
   proton [extracellular] + Indole [extracellular] ⇌ proton [cytosol] + Indole [cytosol]

34. Isobutyrate transport via proton symport
   proton [extracellular] + Isobutyrate, 2-Methylpropanoate [extracellular] ⇌ proton [cytosol] + Isobutyrate, 2-Methylpropanoate [cytosol]

35. Isocaproate transport via proton symport
   proton [extracellular] + Isocaproate [extracellular] ⇌ proton [cytosol] + Isocaproate [cytosol]

36. Isovalerate transport via proton symport
   proton [extracellular] + Isovalerate, 3-Methylbutanoate [extracellular] ⇌ proton [cytosol] + Isovalerate, 3-Methylbutanoate [cytosol]

37. L-lysine reversible transport via proton symport
   proton [extracellular] + L-lysinium(1+) [extracellular] ⇌ proton [cytosol] + L-lysinium(1+) [cytosol]

38. L-methionyl-L-alanine transport via ABC system
   ATP [cytosol] + Water [cytosol] + L-methionyl-L-alanine [extracellular] → ADP [cytosol] + proton [cytosol] + L-methionyl-L-alanine [cytosol] + hydrogenphosphate [cytosol]

39. L-methionine reversible transport via proton symport
   proton [extracellular] + L-methionine [extracellular] ⇌ proton [cytosol] + L-methionine [cytosol]

40. Nicotinic acid transport by proton symport reversible
   proton [cytosol] + Nicotinate [cytosol] ⇌ proton [extracellular] + Nicotinate [extracellular]

41. sodium proton antiporter (H:NA is 1:1)
   proton [extracellular] + Sodium [cytosol] ⇌ proton [cytosol] + Sodium [extracellular]
   Genes: 0000000.0.peg.2357 or 0000000.0.peg.623 or 0000000.0.peg.623

42. o2 transport (diffusion), EC 3.1.3.5
   O2 [extracellular] ⇌ O2 [cytosol]

43. fatty acid transport via diffusion
   octadecanoate (n-C18:0) [extracellular] ⇌ octadecanoate (n-C18:0) [cytosol]

44. Lead (Pb+2) ABC transporter
   ATP [cytosol] + Water [cytosol] + Lead [cytosol] → ADP [cytosol] + proton [cytosol] + Lead [extracellular] + hydrogenphosphate [cytosol]
   Genes: 0000000.0.peg.2309 or 0000000.0.peg.337 or 0000000.0.peg.4054

45. PIt6b, EC 3.2.1.18
   proton [extracellular] + hydrogenphosphate [extracellular] ⇌ proton [cytosol] + hydrogenphosphate [cytosol]
   Genes: 0000000.0.peg.1770 or 0000000.0.peg.2227

46. PIt7ir
   3 Sodium [extracellular] + hydrogenphosphate [extracellular] → 3 Sodium [cytosol] + hydrogenphosphate [cytosol]
   Genes: 0000000.0.peg.3407

47. Propionate transport via proton symport reversible
   proton [cytosol] + propionate [cytosol] ⇌ proton [extracellular] + propionate [extracellular]

48. Diphosphate export via proton symport
   proton [cytosol] + Diphosphate [cytosol] → proton [extracellular] + Diphosphate [extracellular]
   Genes: 0000000.0.peg.1770 or 0000000.0.peg.2227

49. pyridoxamine transport via diffusion, EC 4.2.3.12
   Pyridoxamine [extracellular] ⇌ Pyridoxamine [cytosol]
   Genes: 411479.10.peg.1447

50. pyridoxine transport via diffusion, EC 3.4.2.1
   Pyridoxine [extracellular] ⇌ Pyridoxine [cytosol]
   Genes: 411479.10.peg.1447

51. Pyridoxal transport, EC 3.4.2.1
   Pyridoxal [extracellular] ⇌ Pyridoxal [cytosol]
   Genes: 411479.10.peg.1447

52. L-rhamnose transport via proton symport
   proton [extracellular] + L-Rhamnose [extracellular] ⇌ proton [cytosol] + L-Rhamnose [cytosol]
   Genes: 0000000.0.peg.3270 or 0000000.0.peg.3522 or 0000000.0.peg.711

53. stachyose transport via ABC system (import)
   ATP [cytosol] + Water [cytosol] + Stachyose [extracellular] → ADP [cytosol] + proton [cytosol] + hydrogenphosphate [cytosol] + Stachyose [cytosol]

54. succinate transport via proton symport
   proton [extracellular] + Succinate [extracellular] ⇌ proton [cytosol] + Succinate [cytosol]

55. sucrose transport in via proton symport
   proton [extracellular] + Sucrose [extracellular] → proton [cytosol] + Sucrose [cytosol]

56. thymidine transport in via proton symport reversible
   proton [extracellular] + Thymidine [extracellular] ⇌ proton [cytosol] + Thymidine [cytosol]
   Genes: 0000000.0.peg.1704

57. tetradecanoate (transport)
   tetradecanoate (n-C14:0) [extracellular] ⇌ tetradecanoate (n-C14:0) [cytosol]

58. Urea transport via facilitate diffusion, EC 2.7.4.14
   Urea [extracellular] ⇌ Urea [cytosol]
   Genes: 0000000.0.peg.1420

59. uridine transport in via proton symport reversible
   proton [extracellular] + Uridine [extracellular] ⇌ proton [cytosol] + Uridine [cytosol]
   Genes: 0000000.0.peg.1704

60. D-xylose reversible transport, EC 1.1.1.204
   aldehydo-D-xylose [extracellular] ⇌ aldehydo-D-xylose [cytosol]
   Genes: 0000000.0.peg.2163 or (0000000.0.peg.50 and 0000000.0.peg.947) or 0000000.0.peg.654

61. Major Facilitator(MFS) TCDB:2.A.1.14.6
   Chloride [extracellular] ⇌ Chloride [cytosol]
   Genes: 0000000.0.peg.3178

62. H+/K+ gastric/non-gastric P-ATPase and ABC ATPase, EC 3.6.3.10
   ATP [cytosol] + Water [cytosol] + potassium [extracellular] → ADP [cytosol] + proton [extracellular] + potassium [cytosol] + hydrogenphosphate [cytosol]
   Genes: 0000000.0.peg.528 and 0000000.0.peg.529 and 0000000.0.peg.530

63. potassium transport via uniport reversible (facilitated diffusion)
   potassium [extracellular] ⇌ potassium [cytosol]
   Genes: 0000000.0.peg.2432

64. potassium proton antiporter irreversible
   proton [extracellular] + potassium [cytosol] → proton [cytosol] + potassium [extracellular]
   Genes: (0000000.0.peg.214 and 0000000.0.peg.215) or (0000000.0.peg.3953 and 0000000.0.peg.3954)